One subsystem of Path2Models BMID000000141522, a genome-scale metabolic model of Escherichia coli O55:H7 (strain CB9615 / EPEC): 4 reactions and 3 genes.
The model assigns no subsystems; reactions are grouped by the KEGG pathway of their KEGG reaction, so a group may be only a fragment of its pathway. Arrows are two-way because the pipeline did not curate directions.

1. Glutathione: 15-HPETE oxidoreductase, EC 1.11.1.9
   15(S)-HPETE(1-) + 2 glutathione ⇌ glutathione disulfide(2-) + H2O + 15(S)-HETE(1-)  (intracellular)
   Genes: G2583_2107

2. Glutathione: 5-HPETE oxidoreductase, EC 1.11.1.9
   2 glutathione + 5(S)-HPTE ⇌ glutathione disulfide(2-) + H2O + 5-hydroxy-6E,8Z,11Z,14Z-icosatetraenoate  (intracellular)
   Genes: G2583_2107

3. Phosphatidylcholine 2-acylhydrolase, EC 3.1.1.4
   arachidonate + 1-acylglycerophosphocholine ⇌ a 1,2-diacyl-sn-glycero-3-phosphocholine + H2O  (intracellular)
   Genes: G2583_4621

4. (5-Glutamyl)-peptide:amino-acid 5-glutamyltransferase, EC 2.3.2.2
   H(+) + an L-amino acid + leukotriene C4 ⇌ 5-L-glutamyl amino acid + leukotriene D4  (intracellular)
   Genes: G2583_4147

Subsystem: Arachidonic acid metabolism